One subsystem of Mus musculus (SchroederLabWSU/ecMMU1868-TPS), a genome-scale metabolic model of Mus musculus: 12 reactions.

1. Binding of betaglucans with glycocholate in the intestinal lumen, reducing serum cholsterol levels.
   Beta-Glucans [extracellular] + Glycocholate [extracellular] + 0.912804 prot_standard [cytoplasm] => Beta Glucan-Glycocholate Complex [extracellular]

2. Binding of betaglucans with taurocholate in the intestinal lumen, reducing serum cholsterol levels.
   Beta-Glucans [extracellular] + 0.912804 prot_standard [cytoplasm] + Taurocholic acid [extracellular] => Beta Glucan-Taurocholic Acid Complex [extracellular]

3. Binding of betaglucans with taurodeoxycholate in the intestinal lumen, reducing serum cholsterol levels.
   Beta-Glucans [extracellular] + 0.912804 prot_standard [cytoplasm] + Taurodeoxycholic Acid [extracellular] => Beta Glucan-Taurodeoxycholic Acid Complex [extracellular]

4. Binding of guar gums with deoxyxholic acid in the intestinal lumen, reducing serum cholsterol levels.
   Deoxycholate [extracellular] + Gums [extracellular] + 0.912804 prot_standard [cytoplasm] => Guar Gum-Deoxyxholic Acid Complex [extracellular]

5. Binding of guar gums with glycocholate in the intestinal lumen, reducing serum cholsterol levels.
   Glycocholate [extracellular] + Gums [extracellular] + 0.912804 prot_standard [cytoplasm] => Guar Gum-Glycocholate Complex [extracellular]

6. Binding of guar gums with taurocholate in the intestinal lumen, reducing serum cholsterol levels.
   Gums [extracellular] + 0.912804 prot_standard [cytoplasm] + Taurocholic acid [extracellular] => Guar Gum-Taurocholic Acid Complex [extracellular]

7. Binding of pectins with deoxycholic acid in the intestinal lumen, reducing serum cholsterol levels.
   Deoxycholate [extracellular] + H+ [extracellular] + Pectin [extracellular] + 0.912804 prot_standard [cytoplasm] => Pectin-Deoxycholic Acid Complex [extracellular]

8. Binding of pectins with glycocholate in the intestinal lumen, reducing serum cholsterol levels.
   Glycocholate [extracellular] + H+ [extracellular] + Pectin [extracellular] + 0.912804 prot_standard [cytoplasm] => Pectin-Glycocholate Complex [extracellular]

9. Binding of pectins with taurocholate in the intestinal lumen, reducing serum cholsterol levels.
   H+ [extracellular] + Pectin [extracellular] + 0.912804 prot_standard [cytoplasm] + Taurocholic acid [extracellular] => Pectin-Taurocholic Acid Complex [extracellular]

10. Binding of psyllium with glycocholate in the intestinal lumen, reducing serum cholsterol levels.
   Glycocholate [extracellular] + 0.912804 prot_standard [cytoplasm] + Psyllium [extracellular] => Psillium-Glycocholic Acid Complex [extracellular]

11. Binding of psyllium with taurocholate in the intestinal lumen, reducing serum cholsterol levels.
   0.912804 prot_standard [cytoplasm] + Psyllium [extracellular] + Taurocholic acid [extracellular] => Psyllium-Taurocholic Acid Complex [extracellular]

12. Binding of psyllium with taurodeoxycholate in the intestinal lumen, reducing serum cholsterol levels.
   0.912804 prot_standard [cytoplasm] + Psyllium [extracellular] + Taurodeoxycholic Acid [extracellular] => Psyllium-Taurodeoxycholic Acid Complex [extracellular]

Subsystem: Dietary fiber binding